Glucosinolate biosynthesis in Salmonella typhimurium (strain ATCC 68169 / UK-1)
Subsystem of Path2Models BMID000000140576, a genome-scale metabolic model of Salmonella typhimurium (strain ATCC 68169 / UK-1). It holds 3 reactions and 4 genes.
The model assigns no subsystems; reactions are grouped by the KEGG pathway of their KEGG reaction, so a group may be only a fragment of its pathway. Arrows are two-way because the pipeline did not curate directions.

reaction | equation | compartment | EC | gene rule | PMID
L-Valine:2-oxoglutarate aminotransferase | 3-methyl-2-oxobutanoate + L-glutamate <=> L-valine zwitterion + 2-oxoglutarate | intracellular | 2.6.1.42, 2.6.1.6 | STMUK_3890 or STMUK_2361 or STMUK_3651 or MetaCyc_GH9O_4838_MONOMER | -
L-Isoleucine:2-oxoglutarate aminotransferase | 2-oxoglutarate + L-isoleucine zwitterion <=> (S)-3-methyl-2-oxovalerate + L-glutamate | intracellular | 2.6.1.42, 2.6.1.67 | STMUK_3890 or MetaCyc_GH9O_4838_MONOMER | -
L-Leucine:2-oxoglutarate aminotransferase | 4-methyl-2-oxopentanoate + L-glutamate <=> L-leucine zwitterion + 2-oxoglutarate | intracellular | 2.6.1.42, 2.6.1.6, 2.6.1.67 | STMUK_3890 or MetaCyc_GH9O_4838_MONOMER | -

Genes: STMUK_3890, STMUK_2361, STMUK_3651, MetaCyc_GH9O_4838_MONOMER